Path2Models BMID000000141014: Pentose and glucuronate interconversions
Organism: Enterobacter asburiae (strain LF7a)
27 reactions and 30 genes.
The model assigns no subsystems; reactions are grouped by the KEGG pathway of their KEGG reaction, so a group may be only a fragment of its pathway. Arrows are two-way because the pipeline did not curate directions.

1. D-Ribulose-5-phosphate 3-epimerase (MNXR4653_i), EC 5.1.3.1
   D-xylulose 5-phosphate(2-) <-> D-ribulose 5-phosphate(2-)  (intracellular)
   Genes: Entas_4082

2. ATP:D-ribulose 5-phosphotransferase (MNXR35612_i), EC 2.7.1.16, 2.7.1.47
   H(+) + D-ribulose 5-phosphate(2-) + ADP <-> ATP + D-Ribulose  (intracellular)
   Genes: Entas_0663

3. 3-dehydro-L-gulonate-6-phosphate carboxy-lyase (MNXR3177_i), EC 4.1.1.85
   H(+) + 3-dehydro-L-gulonate 6-phosphate <-> L-xylulose 5-phosphate(2-) + CO(2)  (intracellular)
   Genes: Entas_0162 or Entas_0411

4. L-ribulose-5-phosphate 3-epimerase (MNXR5347_i), EC 5.-.-.-, 5.1.3.1, 5.1.3.22
   L-xylulose 5-phosphate(2-) <-> L-ribulose 5-phosphate(2-)  (intracellular)
   Genes: Entas_0161 or Entas_0412

5. ATP:L-ribulose 5-phosphotransferase (MNXR4587_i), EC 2.7.1.16
   H(+) + ADP + L-ribulose 5-phosphate(2-) <-> L-Ribulose + ATP  (intracellular)
   Genes: Entas_0663

6. L-Arabinose aldose-ketose-isomerase (MNXR765_i), EC 5.3.1.4
   L-arabinopyranose <-> L-Ribulose  (intracellular)
   Genes: Entas_0662

7. L-ribulose-5-phosphate 4-epimerase (MNXR4588_i), EC 5.1.3.4
   D-xylulose 5-phosphate(2-) <-> L-ribulose 5-phosphate(2-)  (intracellular)
   Genes: Entas_0160 or Entas_0661 or Entas_0413

8. ATP:L-xylulose 5-phosphotransferase (MNXR35658_i), EC 2.7.1.53
   H(+) + L-xylulose 5-phosphate(2-) + ADP <-> ATP + L-Xylulose  (intracellular)
   Genes: Entas_0163

9. ATP:L-xylulose 1-phosphotransferase (MNXR59298_i), EC 2.7.1.5
   ATP + L-Xylulose <-> ADP + L-Xylulose 1-phosphate  (intracellular)
   Genes: Entas_4363

10. L-xylulose 1-phosphate glycolaldehyde-lyase (glycerone-phosphate-forming) (MNXR59283_i), EC 4.1.2.19
   H(+) + glycolaldehyde + glycerone phosphate <-> L-Xylulose 1-phosphate  (intracellular)
   Genes: Entas_3341

11. ATP:3-dehydro-L-gulonate 6-phosphotransferase (MNXR165_i), EC 2.7.1.53
   H(+) + 3-dehydro-L-gulonate 6-phosphate + ADP <-> ATP + 3-dehydro-L-gulonate  (intracellular)
   Genes: Entas_0163

12. 3-Dehydro-L-gulonate:NAD+ 2-oxidoreductase (MNXR1722_i), EC 1.1.1.130
   H(+) + NADH(2-) + 2,3-diketogulonate <-> 3-dehydro-L-gulonate + NAD(+)  (intracellular)
   Genes: Entas_0167

13. 3-Dehydro-L-gulonate:NADP+ 2-oxidoreductase (MNXR5409_i), EC 1.1.1.130
   H(+) + NADPH + 2,3-diketogulonate <-> NADP(+) + 3-dehydro-L-gulonate  (intracellular)
   Genes: Entas_0167

14. UDP-glucose:NAD+ 6-oxidoreductase (MNXR24865_i), EC 1.1.1.22
   H2O + UDP-D-glucose(2-) + 2 NAD(+) <-> 3 H(+) + 2 NADH(2-) + UDP-alpha-D-glucuronate(3-)  (intracellular)
   Genes: Entas_2796

15. D-Mannonate:NAD+ 5-oxidoreductase (MNXR3421_i), EC 1.1.1.57
   H(+) + NADH(2-) + D-fructuronate <-> D-mannonate + NAD(+)  (intracellular)
   Genes: Entas_2009

16. D-mannonate hydro-lyase (MNXR3617_i), EC 4.2.1.8
   H2O + 2-dehydro-3-deoxy-D-gluconate <-> D-mannonate  (intracellular)
   Genes: Entas_2938

17. D-Altronate:NAD+ 3-oxidoreductase (MNXR32450_i), EC 1.1.1.57, 1.1.1.58
   H(+) + NADH(2-) + D-Tagaturonate <-> D-altronate + NAD(+)  (intracellular)
   Genes: Entas_2160

18. D-altronate hydro-lyase (2-dehydro-3-deoxy-D-gluconate-forming) (MNXR686_i), EC 4.2.1.7
   H2O + 2-dehydro-3-deoxy-D-gluconate <-> D-altronate  (intracellular)
   Genes: Entas_3771

19. 2-Dehydro-3-deoxy-D-gluconate:NAD+ 5-oxidoreductase (MNXR6834_i), EC 1.1.1.125, 1.1.1.127
   H(+) + NADH(2-) + 3-deoxy-D-glycero-hexo-2,5-diulosonate <-> 2-dehydro-3-deoxy-D-gluconate + NAD(+)  (intracellular)
   Genes: Entas_1734 or Entas_3545

20. ATP:D-xylulose 5-phosphotransferase (MNXR35620_i), EC 2.7.1.17
   H(+) + D-xylulose 5-phosphate(2-) + ADP <-> ATP + D-Xylulose  (intracellular)
   Genes: Entas_0178

21. D-xylose aldose-ketose-isomerase (MNXR32596_i), EC 5.3.1.5
   D-xylose <-> D-Xylulose  (intracellular)
   Genes: Entas_0177

22. UTP:alpha-D-glucose-1-phosphate uridylyltransferase (MNXR37123_i), EC 2.7.7.9
   H(+) + diphosphate(3-) + UDP-D-glucose(2-) <-> H(+) + UTP (3-) + alpha-D-glucose 1-phosphate(2-)  (intracellular)
   Genes: Entas_2412 or Entas_2809

23. D-glucuronate aldose-ketose-isomerase (MNXR2849_i), EC 5.3.1.12
   D-glucopyranuronate <-> D-fructuronate  (intracellular)
   Genes: Entas_3772

24. D-Galacturonate aldose-ketose-isomerase (MNXR55612_i), EC 5.3.1.12
   D-Tagaturonate <-> alpha-D-galacturonate  (intracellular)
   Genes: Entas_3772

25. Pectin pectylhydrolase (MNXR35715_i), EC 3.1.1.11
   H2O + a pectin <-> methanol + Pectate  (intracellular)
   Genes: Entas_1240

26. 4-(4-deoxy-alpha-D-galact-4-enuronosyl)-D-galacturonate lyase (MNXR7141_i), EC 4.2.2.6
   2 5-dehydro-4-deoxy-D-glucuronate <-> 4-(4-deoxy-alpha-D-gluc-4-enuronosyl)-D-galacturonate  (intracellular)
   Genes: Entas_3543 or Entas_3547

27. 5-Dehydro-4-deoxy-D-glucuronate ketol-isomerase (MNXR6566_i), EC 5.3.1.17
   5-dehydro-4-deoxy-D-glucuronate <-> 3-deoxy-D-glycero-hexo-2,5-diulosonate  (intracellular)
   Genes: Entas_3546